One subsystem of AGORA2 Staphylococcus aureus 930918 3, a genome-scale metabolic model of Staphylococcus aureus 930918 3, version 2.01: 6 reactions and 4 genes.

1. (5-Glutamyl)-peptide:amino-acid 5-glutamyltransferase, EC 2.3.2.2
   L-3-Cyanoalanine + L-glutamate + H+ <=> gamma-Glutamyl-beta-cyanoalanine + H2O  (cytosol)
   Genes: SA930_RS00280

2. (5-Glutamyl)-peptide:amino-acid 5-glutamyltransferase, EC 2.3.2.2
   L-3-Cyanoalanine + L-glutamate + 2 H+ => gamma-Glutamyl-3-aminopropiononitrile + CO2 + H2O  (cytosol)
   Genes: SA930_RS00280

3. Alanyl Aminopeptidase (Cys-Gly), EC 3.4.11.1, 3.4.11.2, 3.4.11.23, 3.4.13.-, 3.4.13.18
   L-cysteinylglycine + H2O => L-cysteine + Glycine  (cytosol)
   Genes: SA930_RS11115 or SA930_RS06470 or SA930_RS01265

4. Gamma-Glutamylcysteine Synthetase, EC 6.3.2.2
   ATP + L-cysteine + L-glutamate => ADP + gamma-L-Glutamyl-L-cysteine + H+ + phosphate  (cytosol)

5. Glutathione Synthetase, EC 6.3.2.3
   ATP + gamma-L-Glutamyl-L-cysteine + Glycine => ADP + Reduced glutathione + H+ + phosphate  (cytosol)

6. Gamma-glutamyltransferase, EC 2.3.2.2
   L-cysteinylglycine + L-glutamate => Reduced glutathione + H2O  (cytosol)
   Genes: SA930_RS00280

Genes: SA930_RS00280, SA930_RS11115, SA930_RS06470, SA930_RS01265

Subsystem: Glutathione metabolism